Degradation of aromatic compounds - Methylobacillus flagellatus
KEGG pathway mfa01220
Organism: Methylobacillus flagellatus (Prokaryotes > Bacteria > Betaproteobacteria > Methylobacillus)
Genes are placed on KEGG's reference pathway by orthology. The organism may not use every step.
Class: Pathway map

Microorganisms are known to be capable of degrading diverse chemical substances including man-made chemicals in the environment that are mostly aromatic compounds. This diagram illustrates combination patterns of reaction modules for biodegradation of aromatic compounds, consisting of three main types of ring dihydroxylation modules, followed by meta- or ortho-cleavage modules, together with an optional preprocessing module for converting methyl group to carboxyl group on the aromatic ring.

## Reactions
2-Hydroxymuconate <=> gamma-Oxalocrotonate (R03966, EC 5.3.2.6). Catalysed by 4-oxalocrotonate tautomerase: Mfla_1805.
2-Hydroxy-5-methyl-cis,cis-muconate <=> 2-Oxo-5-methyl-cis-muconate (R05389, EC 5.3.2.6). Catalysed by 4-oxalocrotonate tautomerase: Mfla_1805.
